ROS detoxification in Arcobacter butzleri 7h1h
Subsystem of AGORA2 Arcobacter butzleri 7h1h, a genome-scale metabolic model of Arcobacter butzleri 7h1h, version 2.01. It holds 3 reactions and 6 genes.

- 2 H+ + 2 superoxide → Hydrogen peroxide + O2 in the cytosol. Superoxide Dismutase (EC 1.15.1.1), encoded by A7H1H_RS07750.
- Hydrogen peroxide + Reduced thioredoxin → 2 H2O + Oxidized thioredoxin in the cytosol. hydrogen peroxide reductase (thioredoxin) (EC 1.11.1.7), encoded by WP_004509679.1 or A7H1H_RS08865 or WP_004509072.1 or A7H1H_RS09945.
- 2 Hydrogen peroxide → 2 H2O + O2 in the cytosol. Hydrogen-Peroxide:Hydrogen-Peroxide Oxidoreductase Ec:1.11.1.6, encoded by A7H1H_RS07610 or A7H1H_RS07610.